Ruminococcus_sp_5_1_39BFAA (ChildrenGutMicrobialGEMs), a genome-scale metabolic model of Ruminococcus sp. 5: subsystems with one or two reactions

- H+ + 4-Carboxymuconolactone -> 3-oxoadipate-enol-lactone + CO2 in the cytosol. 4-Carboxymuconolactone carboxy-lyase (EC 4.1.1.44), no gene assigned.
- 3-oxoadipate-enol-lactone + H2O -> H+ + 3-Oxoadipate in the cytosol. 4-Carboxymethylbut-3-en-4-olide enol-lactonohydrolase (EC 3.1.1.24), no gene assigned.
Subsystem: Benzoate degradation

- CoA + NAD + Propanal <-> H+ + NADH + Propionyl-CoA in the cytosol. methylmalonate-semialdehyde dehydrogenase (propanol) (EC 1.2.1.-), no gene assigned.
Subsystem: Xylene degradation

- ATP + H2O + Selenide <-> 2 H+ + Phosphate + AMP + Selenophosphate in the cytosol. ATP:selenide, water phosphotransferase (EC 2.7.9.3), no gene assigned.
Subsystem: Selenocompound metabolism

- H2O + Inositol 4-phosphate -> H+ + Phosphate + L-Inositol in the cytosol. myo-Inositol 4-phosphate phosphahydrolase (EC 3.1.3.25), no gene assigned.
- H2O + Inositol 1-phosphate -> H+ + Phosphate + L-Inositol in the cytosol. myo-Inositol 1-phosphate phosphahydrolase (EC 3.1.3.25), no gene assigned.
Subsystem: Inositol phosphate metabolism

- H+ + L-Aspartate -> CO2 + beta-Alanine in the cytosol. L-Aspartate 1-carboxy-lyase (EC 4.1.1.11), no gene assigned.
- ATP + beta-Alanine + Pantoate -> PPi + AMP + PAN in the cytosol. Pantoate beta alanine ligase AMP forming (EC 6.3.2.1), no gene assigned.
Subsystem: beta-Alanine metabolism

- Acetaldehyde + CoA + NAD <-> H+ + Acetyl-CoA + NADH in the cytosol. acetaldehyde:NAD+ oxidoreductase (CoA-acetylating) (EC 1.2.1.10), no gene assigned.
- 2-Oxoglutarate + L-Phenylalanine <-> L-Glutamate + Phenylpyruvate in the cytosol. L-Phenylalanine:2-oxoglutarate aminotransferase (EC 2.6.1.1), no gene assigned.
Subsystem: Phenylalanine metabolism

- H+ + ATP + CoA + Acetoacetate -> PPi + AMP + Acetoacetyl-CoA in the cytosol. Acetoacetate:CoA ligase (AMP-forming) (EC 6.2.1.16), no gene assigned.
- H+ + NADH + Butanal <-> NAD + n-Butanol in the cytosol. rxn02527 (EC 1.1.1.-), no gene assigned.
Subsystem: Butanoate metabolism

- H2O + Cys-Gly <-> Glycine + L-Cysteine in the cytosol. membrane alanyl aminopeptidase (EC 3.4.11.1), no gene assigned.
- L-Glutamate + Cys-Gly -> H2O + GSH in the cytosol. glutathione hydralase (periplasmic) (EC 2.3.2.2), encoded by unknown gene.
Subsystem: Glutathione metabolism

- H+ + L-Lysine -> CO2 + Cadaverine in the cytosol. L-Lysine carboxy-lyase (EC 4.1.1.18), no gene assigned.
- 2-Oxo-6-aminocaproate -> H+ + H2O + delta1-Piperideine-2-carboxylate in the cytosol. 6-Amino-2-oxohexanoate cyclation, encoded by unknown gene.
Subsystem: Lysine degradation

- Sulfite + AMP + FAD <-> APS + FADH2 in the cytosol. AMP,sulfite:(FAD) oxidoreductase (EC 1.8.99.2), no gene assigned.
- H2O + Homocysteine -> H2S + NH3 + 2-Oxobutyrate in the cytosol. L-Homocysteine hydrogen-sulfide-lyase (deaminating) (EC 4.4.1.2), encoded by unknown gene.
Subsystem: Sulfur metabolism

- S-Adenosyl-L-methionine + 8-Amino-7-oxononanoate <-> 7-8-Diaminononanoate + S-Adenosyl-4-methylthio-2-oxobutanoate in the cytosol. S-Adenosyl-L-methionine:8-amino-7-oxononanoate aminotransferase (EC 2.6.1.62), no gene assigned.
- ATP + CO2 + 7-8-Diaminononanoate -> 3 H+ + ADP + Phosphate + Dethiobiotin in the cytosol. 7,8-Diaminononanoate:carbon-dioxide cyclo-ligase (EC 6.3.3.3), no gene assigned.
Subsystem: Biotin metabolism

- Fumarate + FADH2 -> Succinate + FAD in the cytosol. Succinate:(acceptor) oxidoreductase (EC 1.3.99.1), no gene assigned.
Subsystem: Carbon fixation pathways in prokaryotes

- 2-Aminoadipate 6-semialdehyde -> H+ + H2O + delta1-Piperideine-6-L-carboxylate in the cytosol. 2-Aminoadipate 6-semialdehyde (EC 1.4.1.18), encoded by unknown gene.
Subsystem: Tropane, piperidine and pyridine alkaloid biosynthesis

- H2O + NADP + p-Hydroxybenzaldehyde -> 2 H+ + NADPH + 4-Hydroxybenzoate in the cytosol. 4-Hydroxybenzaldehyde:NADP+ oxidoreductase (EC 1.2.1.7), encoded by unknown gene.
Subsystem: Toluene degradation